A KEGG organism pathway
Organism: Blattabacterium sp. DPU (Prokaryotes > Bacteria > Bacteroidota > Blattabacterium)
The steps and any description are KEGG's general ones. This genome's genes are matched to them by orthology.

Reaction sequence 1 (genes listed for only part of it)
(1) D-Fructose 6-phosphate => D-Glucosamine 6-phosphate. L-Glutamine + D-Fructose 6-phosphate <=> L-Glutamate + D-Glucosamine 6-phosphate (R00768, EC 2.6.1.16). Catalysed by glutamine---fructose-6-phosphate transaminase (isomerizing): glmS (G9C01_01715).
(2) D-Glucosamine 6-phosphate => alpha-D-Glucosamine 1-phosphate. Reaction R02060. No gene is listed for this step.
(3) alpha-D-Glucosamine 1-phosphate => N-Acetyl-alpha-D-glucosamine 1-phosphate. Reaction R05332. No gene is listed for this step.
(4) N-Acetyl-alpha-D-glucosamine 1-phosphate => UDP-N-acetyl-alpha-D-glucosamine. Reaction R00416. No gene is listed for this step.
(5) UDP-N-acetyl-alpha-D-glucosamine => UDP-N-acetyl-3-(1-carboxyvinyl)-D-glucosamine. Phosphoenolpyruvate + UDP-N-acetyl-alpha-D-glucosamine <=> UDP-N-acetyl-3-(1-carboxyvinyl)-D-glucosamine + Orthophosphate (R00660, EC 2.5.1.7). Catalysed by UDP-N-acetylglucosamine 1-carboxyvinyltransferase: murA (G9C01_00980).
(6) UDP-N-acetyl-3-(1-carboxyvinyl)-D-glucosamine => UDP-N-acetylmuramate. UDP-N-acetylmuramate + NAD+ <=> UDP-N-acetyl-3-(1-carboxyvinyl)-D-glucosamine + NADH + H+ (R03191, EC 1.3.1.98). Catalysed by UDP-N-acetylmuramate dehydrogenase: murB (G9C01_02145). Alternatively: UDP-N-acetylmuramate + NADP+ <=> UDP-N-acetyl-3-(1-carboxyvinyl)-D-glucosamine + NADPH + H+ (R03192, EC 1.3.1.98). Catalysed by UDP-N-acetylmuramate dehydrogenase: murB.

Further reactions
* D-Glucose 1-phosphate => dTDP-glucose. dTTP + D-Glucose 1-phosphate <=> Diphosphate + dTDP-glucose (R02328, EC 2.7.7.24). Catalysed by glucose-1-phosphate thymidylyltransferase: G9C01_00210.
* D-Mannose 6-phosphate <=> D-Mannose 1-phosphate (R01818, EC 5.4.2.8). Catalysed by phosphomannomutase: glmM (G9C01_01090).
* 3-Deoxy-D-manno-octulosonate 8-phosphate => 3-Deoxy-D-manno-octulosonate. 3-Deoxy-D-manno-octulosonate 8-phosphate + H2O <=> 3-Deoxy-D-manno-octulosonate + Orthophosphate (R03350, EC 3.1.3.45). Catalysed by 3-deoxy-D-manno-octulosonate 8-phosphate phosphatase (KDO 8-P phosphatase): G9C01_01310.

Name of this pathway: Biosynthesis of nucleotide sugars - Blattabacterium sp. DPU
KEGG pathway blad01250
Class: Pathway map
